One subsystem of Path2Models BMID000000142318, a genome-scale metabolic model of Staphylococcus lugdunensis (strain N920143): 14 reactions and 16 genes.
The model assigns no subsystems; reactions are grouped by the KEGG pathway of their KEGG reaction, so a group may be only a fragment of its pathway. Arrows are two-way because the pipeline did not curate directions.

1. isocitrate hydro-lyase (cis-aconitate-forming), EC 4.2.1.3
   H2O + cis-aconitate(3-) ⇌ isocitrate(3-)  (intracellular)
   Genes: SLUG_15490

2. citrate hydro-lyase (cis-aconitate-forming), EC 4.2.1.3, 4.2.1.4
   H2O + cis-aconitate(3-) ⇌ citrate  (intracellular)
   Genes: SLUG_15490

3. acetyl-CoA:oxaloacetate C-acetyltransferase (thioester-hydrolysing), EC 2.3.3.1, 2.3.3.3, 4.1.3.7
   H2O + acetyl-CoA(4-) + oxaloacetate ⇌ H(+) + CoA + citrate  (intracellular)
   Genes: SLUG_12320

4. Acetyl-CoA:acetyl-CoA C-acetyltransferase, EC 2.3.1.16, 2.3.1.9
   CoA + acetoacetyl-CoA(4-) ⇌ 2 acetyl-CoA(4-)  (intracellular)
   Genes: SLUG_04430 or SLUG_16640

5. L-Glutamate:ammonia ligase (ADP-forming), EC 6.3.1.2
   H(+) + L-glutamine zwitterion + ADP + phosphate ⇌ NH4(+) + ATP + L-glutamate  (intracellular)
   Genes: SLUG_15850

6. glycine synthase, EC 1.4.4.2, 1.8.1.4, 2.1.2.10
   glycine + (6S)-5,6,7,8-tetrahydrofolate + NAD(+) ⇌ NADH(2-) + CO(2) + NH4(+) + (6R)-5,10-methylenetetrahydrofolate  (intracellular)
   Genes: SLUG_19880 or SLUG_13750

7. Formate:NAD+ oxidoreductase, EC 1.2.1.2
   formate + NAD(+) ⇌ NADH(2-) + CO(2)  (intracellular)
   Genes: SLUG_07190 or SLUG_21640

8. (S)-malate:NAD+ oxidoreductase, EC 1.1.1.299, 1.1.1.37, 1.1.1.38
   H(+) + NADH(2-) + oxaloacetate ⇌ NAD(+) + (S)-malate  (intracellular)
   Genes: SLUG_21110

9. 5,10-Methylenetetrahydrofolate:glycine hydroxymethyltransferase, EC 2.1.2.1
   (6R)-5,10-methylenetetrahydrofolate + H2O + glycine ⇌ L-serine + (6S)-5,6,7,8-tetrahydrofolate  (intracellular)
   Genes: SLUG_09540 or SLUG_13750

10. L-Serine:glyoxylate aminotransferase, EC 2.6.1.45
   L-serine + glyoxylate ⇌ glycine + 3-hydroxypyruvate  (intracellular)
   Genes: SLUG_09540

11. ATP:(R)-glycerate 3-phosphotransferase, EC 2.7.1.31
   H(+) + 3-phospho-D-glycerate + ADP ⇌ D-glycerate + ATP  (intracellular)
   Genes: SLUG_05720 or SLUG_20580

12. 4-hydroxy-2-oxoglutarate glyoxylate-lyase (pyruvate-forming), EC 4.1.1.3, 4.1.2.14, 4.1.3.16
   pyruvate + glyoxylate ⇌ 4-hydroxy-2-oxoglutarate(2-)  (intracellular)
   Genes: SLUG_01320

13. 2-Phosphoglycolate phosphohydrolase, EC 3.1.3.18
   H2O + 2-phosphonatoglycolate(3-) ⇌ glycolate + phosphate  (intracellular)
   Genes: SLUG_22470

14. hydrogen-peroxide:hydrogen-peroxide oxidoreductase, EC 1.11.1.21, 1.11.1.6
   2 H2O + dioxygen ⇌ 2 hydrogen peroxide  (intracellular)
   Genes: SLUG_15650

Genes: SLUG_15490, SLUG_12320, SLUG_21110, SLUG_04430, SLUG_16640, SLUG_15850, SLUG_05720, SLUG_20580, SLUG_09540, SLUG_13750, SLUG_01320, SLUG_07190, SLUG_21640, SLUG_22470, SLUG_19880, SLUG_15650

Subsystem: Glyoxylate and dicarboxylate metabolism